One subsystem of P1_B7 (Mvgnu/glyclact), a genome-scale metabolic model of an organism or community that the file does not name: 5 reactions and 5 genes.
The model file names no subsystems; reactions are grouped by the subsystem or pathway that their identifiers have in BiGG, VMH, KEGG or MetaCyc, so a group may be only a fragment of its pathway.

- 2 Ferrocytochrome C [cytosol] + 4 H+ [cytosol] + 0.5 O2 [cytosol] -> 2 Ferricytochrome c [cytosol] + H2O [cytosol] + 2 H+ [periplasm]. Cytochrome-c oxidase (2 protons translocated) periplasm (EC 1.9.3.1), no gene assigned.
- Ferricytochrome c + Ferrocytochrome c C42H53FeN8O6S2 <-> Ferricytochrome b + Ferrocytochrome C in the cytosol. Cytochrome b Cytochrome c electron transfer, encoded by OAECIDCC_00580.
- 2 Ferricytochrome b [cytosol] + Menaquinol 8 [cytosol] -> 2 Ferrocytochrome c C42H53FeN8O6S2 [cytosol] + 2 H+ [periplasm] + Menaquinone 8 [cytosol]. Cytochrome b Menaquinone oxidoreductase, no gene assigned.
- FADH2 + Menaquinone 8 -> FAD + Menaquinol 8 in the cytosol. Menaquinone:FAD oxidoreductase, encoded by OAECIDCC_01562 or OAECIDCC_04199 or (OAECIDCC_01562 and OAECIDCC_01563).
- Hydrogen [cytosol] + 2 H+ [cytosol] + Menaquinone 8 [cytosol] -> 2 H+ [extracellular space] + Menaquinol 8 [cytosol]. Hydrogenase (menaquinone8: 2 protons), encoded by OAECIDCC_02839.

Subsystem: Energy Metabolism